Lactobacillus helveticus strain LMG 22464 (Tjmoutinho/Lactobacillus): Glycolysis / Gluconeogenesis
Organism: Lactobacillus helveticus
15 reactions and 21 genes.
The model file names no subsystems; reactions are grouped by the subsystem or pathway that their identifiers have in BiGG, VMH, KEGG or MetaCyc, so a group may be only a fragment of its pathway.

- ATP + Oxaloacetate → ADP + CO2 + Phosphoenolpyruvate in the cytosol. ATP:oxaloacetate carboxy-lyase (transphosphorylating;phosphoenolpyruvate-forming) (EC 4.1.1.49), encoded by 1587__SBML_DOT SBML_DOT__peg_._1373.
- ATP + Pyruvate ⇌ ADP + Phosphoenolpyruvate + H+ in the cytosol. ATP:pyruvate 2-O-phosphotransferase (EC 2.7.1.40), encoded by 1587__SBML_DOT SBML_DOT__peg_._412.
- 2-Phospho-D-glycerate ⇌ H2O + Phosphoenolpyruvate in the cytosol. 2-phospho-D-glycerate hydro-lyase (phosphoenolpyruvate-forming) (EC 4.2.1.11), encoded by 1587__SBML_DOT SBML_DOT__peg_._352.
- H2O + Salicin-6P → beta-D-Glucose 6-phosphate + Saligenin in the cytosol. Salicin 6-phosphate glucohydrolase (EC 3.2.1.86), encoded by (1587__SBML_DOT SBML_DOT__peg_._1583 or 1587__SBML_DOT SBML_DOT__peg_._1855 or 1587__SBML_DOT SBML_DOT__peg_._252 or 1587__SBML_DOT SBML_DOT__peg_._348 or 1587__SBML_DOT SBML_DOT__peg_._856) or (1587__SBML_DOT SBML_DOT__peg_._1583 or 1587__SBML_DOT SBML_DOT__peg_._1855 or 1587__SBML_DOT SBML_DOT__peg_._252 or 1587__SBML_DOT SBML_DOT__peg_._348 or 1587__SBML_DOT SBML_DOT__peg_._856).
- beta-D-Glucose 6-phosphate ⇌ D-fructose-6-phosphate in the cytosol. beta-D-Glucose 6-phosphate ketol-isomerase (EC 5.3.1.9), encoded by 1587__SBML_DOT SBML_DOT__peg_._903.
- D-glucose-6-phosphate ⇌ beta-D-Glucose 6-phosphate in the cytosol. alpha-D-Glucose 6-phosphate ketol-isomerase (EC 5.1.3.15, 5.3.1.9), encoded by 1587__SBML_DOT SBML_DOT__peg_._903.
- NAD + Phosphate + Glyceraldehyde3-phosphate ⇌ NADH + H+ + 1,3-Bisphospho-D-glycerate in the cytosol. D-Glyceraldehyde-3-phosphate:NAD+ oxidoreductase(phosphorylating) (EC 1.2.1.12, 1.2.1.59), encoded by 1587__SBML_DOT SBML_DOT__peg_._1232.
- ATP + 3-Phosphoglycerate ⇌ ADP + 1,3-Bisphospho-D-glycerate in the cytosol. ATP:3-phospho-D-glycerate 1-phosphotransferase (EC 2.7.2.3), encoded by 1587__SBML_DOT SBML_DOT__peg_._1231.
- NAD + L-Lactate ⇌ NADH + Pyruvate + H+ in the cytosol. (S)-Lactate:NAD+ oxidoreductase (EC 1.1.1.27), encoded by (1587__SBML_DOT SBML_DOT__peg_._316 or 1587__SBML_DOT SBML_DOT__peg_._370 or 1587__SBML_DOT SBML_DOT__peg_._441) or (1587__SBML_DOT SBML_DOT__peg_._316 or 1587__SBML_DOT SBML_DOT__peg_._370 or 1587__SBML_DOT SBML_DOT__peg_._441).
- Glyceraldehyde3-phosphate ⇌ Glycerone-phosphate in the cytosol. D-glyceraldehyde-3-phosphate aldose-ketose-isomerase (EC 5.3.1.1), encoded by 1587__SBML_DOT SBML_DOT__peg_._1230.
- H2O + Arbutin-6P → Quinol + beta-D-Glucose 6-phosphate in the cytosol. Arbutin 6-phosphate glucohydrolase (EC 3.2.1.86), encoded by (1587__SBML_DOT SBML_DOT__peg_._1583 or 1587__SBML_DOT SBML_DOT__peg_._1855 or 1587__SBML_DOT SBML_DOT__peg_._252 or 1587__SBML_DOT SBML_DOT__peg_._348 or 1587__SBML_DOT SBML_DOT__peg_._856) or (1587__SBML_DOT SBML_DOT__peg_._1583 or 1587__SBML_DOT SBML_DOT__peg_._1855 or 1587__SBML_DOT SBML_DOT__peg_._252 or 1587__SBML_DOT SBML_DOT__peg_._348 or 1587__SBML_DOT SBML_DOT__peg_._856).
- 2-Phospho-D-glycerate ⇌ 3-Phosphoglycerate in the cytosol. 2-Phospho-D-glycerate 2,3-phosphomutase (EC 5.4.2.1, 5.4.2.11, 5.4.2.12), encoded by 1587__SBML_DOT SBML_DOT__peg_._1421 or 1587__SBML_DOT SBML_DOT__peg_._1471.
- NAD + Ethanol ⇌ NADH + H+ + Acetaldehyde in the cytosol. Ethanol:NAD+ oxidoreductase (EC 1.1.1.1, 1.1.1.71), encoded by 1587__SBML_DOT SBML_DOT__peg_._1789 or 1587__SBML_DOT SBML_DOT__peg_._1789.
- Glucose-1-phosphate ⇌ D-glucose-6-phosphate in the cytosol. alpha-D-Glucose 1-phosphate 1,6-phosphomutase (EC 5.4.2.2, 5.4.2.5), encoded by 1587__SBML_DOT SBML_DOT__peg_._500.
- D-Glucose ⇌ beta-D-Glucose in the cytosol. D-glucose 1-epimerase (EC 5.1.3.3), encoded by 1587__SBML_DOT SBML_DOT__peg_._1731.